One subsystem of AGORA2 Salmonella enterica subsp enterica serovar Agona str 24 H 04, a genome-scale metabolic model of Salmonella enterica subsp enterica serovar Agona str 24 H 04, version 2.01: 36 reactions and 30 genes.

- ATP + Cobinamide + H+ <=> Adenosyl cobinamide + triphosphate(5-) in the cytosol. Cobinamide adenyltransferase (EC 2.5.1.17), encoded by SA24_RS19400.
- Adenosyl cobinamide + ATP => Adenosyl cobinamide phosphate + ADP + H+ in the cytosol. Adenosyl cobinamide kinase (EC 2.7.1.156), encoded by SA24_RS22570 or (SA24_RS09020 or WP_000951827.1).
- Adenosyl cobinamide phosphate + GTP + H+ => Adenosine-GDP-cobinamide + Diphosphate in the cytosol. Adenosyl cobinamide phosphate guanyltransferase (EC 2.7.1.156), encoded by 1265660.3.3425_35.peg.
- Adenosine-GDP-cobinamide + N1-(alpha-D-ribosyl)-5,6-dimethylbenzimidazole => Adenosylcobalamin + GMP + H+ in the cytosol. Adenosylcobalamin 5-phosphate synthase (EC 3.1.3.73), encoded by 1265660.3.3426_37.peg.
- Adenosyl cobinamide + GTP => Adenosyl cobinamide phosphate + GDP + H+ in the cytosol. Adenosyl cobinamide kinase (GTP) (EC 2.7.1.156), encoded by SA24_RS22570 or (SA24_RS09020 or WP_000951827.1).
- 2 Cob(I)alamin + H+ + NAD+ <=> 2 Cob(II)alamin + NADH in the cytosol. NADH cobIIalamin oxidoreductase (EC 1.16.1.4), encoded by SA24_RS22395.
- S-Adenosyl-L-methionine + cobalt-precorrin 3 => S-Adenosyl-L-homocysteine + cobalt-precorrin 4 in the cytosol. precorrin-3B C17-methyltransferase (EC 2.1.1.131), encoded by 1265660.3.3415_9.peg or 1265660.3.3416_9.peg.
- S-Adenosyl-L-methionine + Precorrin 1 <=> S-Adenosyl-L-homocysteine + dihydrosirohydrochlorin in the cytosol. S adenosyl L methionine precorrin 1 C methyltransferase, encoded by SA24_RS22850.
- S-Adenosyl-L-methionine + Uroporphyrinogen III <=> S-Adenosyl-L-homocysteine + H+ + Precorrin 1 in the cytosol. S adenosyl L methionine uroporphyrinogen III C methyltransferase, encoded by SA24_RS22850.
- S-Adenosyl-L-methionine + dihydrosirohydrochlorin => S-Adenosyl-L-homocysteine + H+ + Precorrin 3 A in the cytosol. precorrin-2 C20-methyltransferase (EC 2.1.1.130), encoded by 1265660.3.3419.peg.
- dihydrosirohydrochlorin + NAD+ => H+ + NADH + sirohydrochlorin in the cytosol. sirohydrochlorin dehydrogenase (NAD) (EC 1.3.1.76, 2.1.1.107), encoded by 1265660.3.3497_1.peg or 1265660.3.3497_1.peg.
- Co2+ + sirohydrochlorin => cobalt-precorrin 2 + H+ in the cytosol. sirohydrochlorin cobaltochelatase, irreversible (EC 4.99.1.3), encoded by 1265660.3.3418_3.peg.
- Fe2+ + sirohydrochlorin => 3 H+ + Siroheme in the cytosol. sirohydrochlorin ferrochelatase (EC 2.1.1.107, 1.3.1.76, 4.99.1.4), encoded by SA24_RS22850 or SA24_RS22535.
- S-Adenosyl-L-methionine + cobalt-precorrin 4 => S-Adenosyl-L-homocysteine + cobalt-precorrin 5 + H+ in the cytosol. precorrin-4 C11-methyltransferase (EC 2.1.1.133), no gene assigned.
- S-Adenosyl-L-methionine + cobalt-precorrin 5 + H2O => Acetaldehyde + S-Adenosyl-L-homocysteine + cobalt-precorrin 6 + H+ in the cytosol. precorrin-5 C1-methyltransferase (EC 2.1.1.-), no gene assigned.
- cobalt-precorrin 6 + H+ + NADPH => cobalt-dihydro-precorrin 6 + NADP+ in the cytosol. precorrin-6A reductase (EC 1.3.1.54), encoded by 1265660.3.3417_15.peg.
- 2 S-Adenosyl-L-methionine + cobalt-dihydro-precorrin 6 => 2 S-Adenosyl-L-homocysteine + CO2 + cobalt-precorrin 8 + H+ in the cytosol. precorrin-6Y C5,15-methyltransferase (decarboxylating) (EC 2.1.1.132), encoded by 1265660.3.3412.peg.
- cobalt-precorrin 8 <=> Cobyrinate in the cytosol. precorrin-8X methylmutase (EC 5.4.1.2), encoded by 1265660.3.3410_24.peg.
- 2 ATP + Cobyrinate + 2 L-glutamine + H2O => 2 ADP + Cob(II)yrinate a,c diamide + 2 L-glutamate + H+ + Diphosphate in the cytosol. Cob(II)yrinate a,c-diamide synthase (glutamine-hydrolysing) (EC 6.3.1.-), encoded by 1265660.3.3408_27.peg.
- 2 Cob(II)yrinate a,c diamide + NADH => 2 Cob(I)yrinate a,c diamide + H+ + NAD+ in the cytosol. cob(II)yrinic acid a,c-diamide reductase (EC 1.16.8.1), no gene assigned.
- ATP + Cob(I)yrinate a,c diamide + H+ => Adenosyl cobyrinate diamide + triphosphate(5-) in the cytosol. cob(I)yrinic acid a,c-diamide adenosyltransferase (EC 2.5.1.17), encoded by 1265660.3.2732_31.peg or 1265660.3.3393_31.peg.
- Adenosyl cobyrinate diamide + 4 ATP + 4 L-glutamine + 4 H2O => adenosyl-cobyric acid + 4 ADP + 4 L-glutamate + 4 H+ + 4 phosphate in the cytosol. adenosylcobyric acid synthase (glutamine-hydrolysing) (EC 6.3.5.10), encoded by 1265660.3.3424.peg.
- adenosyl-cobyric acid + 1-Aminopropan-2-ol + ATP => Adenosyl cobinamide + ADP + H+ + phosphate in the cytosol. adenosylcobinamide-phosphate synthase (EC 6.3.1.10), encoded by 1265660.3.3111.peg.
- adenosyl-cobyric acid + D-1-Aminopropan-2-ol O-phosphate + ATP => Adenosyl cobinamide phosphate + ADP + H+ + phosphate in the cytosol. adenosylcobinamide-phosphate synthase (EC 6.3.1.10), encoded by 1265660.3.3409.peg.
- S-Adenosyl-L-methionine + Cobalt-precorrin-5b => S-Adenosyl-L-homocysteine + cobalt-precorrin 6 in the cytosol. Precorrin-5 C1-methyltransferase, step 2, encoded by 1265660.3.3411_13.peg.
- 2 S-Adenosyl-L-methionine + Coproporphyrinogen III => 2 CO2 + 2 5-Deoxyadenosine + 2 L-methionine + Protoporphyrinogen IX in the cytosol. Oxygen Independent coproporphyrinogen-III oxidase (EC 1.3.99.22), encoded by SA24_RS23510.
- 3 Fumarate + Protoporphyrinogen IX => Protoporphyrin + 3 Succinate in the cytosol. protoporphyrinogen oxidase (anaerobic) (EC 1.3.3.4), encoded by SA24_RS25340.
- ATP + L-threonine => ADP + H+ + L-Threonine O-3-phosphate in the cytosol. L threonine kinase (EC 2.7.1.177), no gene assigned.
- H+ + L-Threonine O-3-phosphate => D-1-Aminopropan-2-ol O-phosphate + CO2 in the cytosol. threonine-phosphate decarboxylase (EC 4.1.1.81), encoded by 1265660.3.520.peg.
- S-Adenosyl-L-methionine + Precorrin 3B => S-Adenosyl-L-homocysteine + 3 H+ + Precorrin 4 in the cytosol. precorrin-3B C17-methyltransferase (EC 2.1.1.131), encoded by 1265660.3.3415_9.peg or 1265660.3.3416_9.peg.
- S-Adenosyl-L-methionine + Precorrin 4 => S-Adenosyl-L-homocysteine + H+ + Precorrin 5 in the cytosol. precorrin-4 C11-methyltransferase (EC 2.1.1.133), encoded by 1265660.3.3414.peg.
- H+ + NADPH + Precorrin 6A => NADP+ + Precorrin 6B in the cytosol. precorrin-6A reductase (EC 1.3.1.54), encoded by 1265660.3.3417_15.peg.
- 2 S-Adenosyl-L-methionine + Precorrin 6B => 2 S-Adenosyl-L-homocysteine + CO2 + 2 H+ + Precorrin 8 in the cytosol. precorrin-6Y C5,15-methyltransferase (decarboxylating) (EC 2.1.1.132), encoded by 1265660.3.3413_17.peg.
- H+ + Precorrin 8 => Hydrogenobyrinate in the cytosol. precorrin-8X methylmutase (EC 5.4.1.2), encoded by 1265660.3.3410_24.peg.
- 2 ATP + 2 L-glutamine + H2O + Hydrogenobyrinate => 2 ADP + 2 L-glutamate + H+ + Hydrogenobyrinate a,c diamide + Diphosphate in the cytosol. Hydrogenobyrinate  <=> Hydrogenobyrinate a,c diamide (EC 6.3.5.9, 6.3.5.11), encoded by 1265660.3.3408_27.peg.
- N1-(5-Phospho-alpha-D-ribosyl)-5,6-dimethylbenzimidazole + H2O => phosphate + N1-(alpha-D-ribosyl)-5,6-dimethylbenzimidazole in the cytosol. alpha-ribazole 5-phosphate phosphatase (EC 3.1.3.-), encoded by SA24_RS09450.

Subsystem: Vitamin B12 metabolism